Lactobacillus ruminis strain UBA626 (Tjmoutinho/Lactobacillus): Reactions with no subsystem (part 1 of 2)
Organism: Ligilactobacillus ruminis
334 reactions and 165 genes.

- Citrate <-> Isocitrate in the cytosol. citrate hydroxymutase (EC 4.2.1.3), encoded by 1623_._17_._peg_._714.
- CoA + Myristoyl-ACP <-> Myristoyl-CoA + ACP in the cytosol. [Acyl-carrier-protein] acetyltransferase, encoded by 1623_._17_._peg_._1018.
- CoA + H+ + Octodecanoyl-ACP <-> strcoa + ACP in the cytosol. stearyl-ACP:[acyl-carrier-protein] transferase (EC 2.3.1.3), encoded by 1623_._17_._peg_._1018.
- CoA + 2 H+ + 13-methyl-tetra-decanoyl-ACP <-> fa3coa + ACP in the cytosol. 13-methyl-tetra-decanoyl-ACP:[acyl-carrier-protein] transferase (EC 2.3.1.0), encoded by 1623_._17_._peg_._1018.
- 2-Methylbutyryl-CoA + ACP <-> CoA + H+ + 2-methylbutyryl-ACP in the cytosol. 2-methylbutanoyl-CoA:[acyl-carrier-protein] transferase (EC 2.3.1.0), encoded by 1623_._17_._peg_._1018.
- Malonyl-acyl-carrierprotein- + 2-methylbutyryl-ACP -> CO2 + ACP + 4-methyl-3-oxo-hexanoyl-ACP in the cytosol. 4-methyl-3-oxo-hexanoyl-ACP:malonyl-[acyl-carrier-protein] C-acyltransferase (decarboxylating) (EC 2.3.1.0), encoded by (1623_._17_._peg_._1015 or 1623_._17_._peg_._1016) and (1623_._17_._peg_._1020 or 1623_._17_._peg_._677).
- Isobutyryl-CoA + ACP <-> CoA + H+ + isobutyryl-ACP in the cytosol. 2-methylpropionyl-CoA:[acyl-carrier-protein] transferase (EC 2.3.1.0), encoded by 1623_._17_._peg_._1018.
- Malonyl-acyl-carrierprotein- + isobutyryl-ACP -> CO2 + ACP + 4-methyl-3-oxo-pentanoyl-ACP in the cytosol. 2-methylpropionyl-ACP:malonyl-[acyl-carrier-protein] C-acyltransferase (decarboxylating) (EC 2.3.1.0), encoded by (1623_._17_._peg_._1015 or 1623_._17_._peg_._1016) and (1623_._17_._peg_._1020 or 1623_._17_._peg_._677).
- CoA + 2 H+ + 14-methyl-hexa-decanoyl-ACP <-> fa12coa + ACP in the cytosol. 14-methyl-hexa-decanoyl-ACP:[acyl-carrier-protein] transferase (EC 2.3.1.0), encoded by 1623_._17_._peg_._1018.
- Glycerol-3-phosphate + fa12coa -> CoA + 1-anteisoheptadecanoyl-sn-glycerol 3-phosphate in the cytosol. anteisoheptadecanoyl-glycerol-3-phosphate O-acyltransferase (EC 2.3.1.15), no gene assigned.
- fa12coa + 1-anteisoheptadecanoyl-sn-glycerol 3-phosphate -> CoA + H+ + 1,2-dianteisoheptadecanoyl-sn-glycerol 3-phosphate in the cytosol. anteisoheptadecanoyl-1-acylglycerol-3-phosphate O-acyltransferase (EC 2.3.1.51), no gene assigned.
- ATP + 1,2-Dianteisoheptadecanoyl-sn-glycerol <-> ADP + 1,2-dianteisoheptadecanoyl-sn-glycerol 3-phosphate in the cytosol. anteisoheptadecanoyl-Diacylglycerol kinase (EC 2.7.1.107), encoded by 1623_._17_._peg_._1286.
- CTP + 1,2-dianteisoheptadecanoyl-sn-glycerol 3-phosphate <-> PPi + H+ + CDP-1,2-dianteisoheptadecanoylglycerol in the cytosol. anteisoheptadecanoyl-phosphatidate cytidylyltransferase (EC 2.7.7.41), encoded by 1623_._17_._peg_._1041.
- L-Serine + CDP-1,2-dianteisoheptadecanoylglycerol -> CMP + 2 H+ + Dianteisoheptadecanoylphosphatidylserine in the cytosol. anteisoheptadecanoyl-CDPdiacylglycerol-serine O-phosphatidyltransferase (EC 2.7.8.8), encoded by 1623_._17_._peg_._257.
- 2 H+ + Dianteisoheptadecanoylphosphatidylserine <-> CO2 + Dianteisoheptadecanoylphosphatidylethanolamine in the cytosol. anteisoheptadecanoyl-phosphatidylserine decarboxylase (EC 4.1.1.65), encoded by 1623_._17_._peg_._258.
- 41.2914 ATP + 0.00793966 NAD + 0.00793966 NADP + 0.00793966 CoA + 0.00793966 FAD + 0.00793966 Pyridoxal phosphate + 0.00793966 S-Adenosyl-L-methionine + 0.261005 L-Glutamate + 0.00793966 Heme + 0.00793966 Mn2+ + 0.409331 Glycine + 0.00793966 Zn2+ + 0.267561 L-Alanine + 0.0424026 GTP + 0.323695 L-Lysine + 0.148326 L-Aspartate + 0.00793966 GSH + 0.00793966 Sulfate + 0.193398 L-Arginine + 0.0261242 CTP + 0.261005 L-Glutamine + 0.216753 L-Serine + 0.00793966 TPP + 0.00793966 Cu2+ + 0.113498 L-Methionine + 0.0282247 UTP + 0.00793966 Ca2+ + 0.0544956 L-Tryptophan + 0.176189 L-Phenylalanine + 41.257 H+ + 0.11104 L-Tyrosine + 0.056954 L-Cysteine + 0.00793966 Tetrahydrofolate + 0.00793966 Cl- + 0.34746 L-Leucine + 0.0152463 dATP + 0.00793966 Putrescine + 0.0819482 L-Histidine + 0.161028 L-Proline + 0.148326 L-Asparagine + 0.00793966 Co2+ + 0.307716 L-Valine + 0.186842 L-Threonine + 0.00793966 Calomide + 0.00793966 10-Formyltetrahydrofolate + 0.00793966 K+ + 0.00793966 Riboflavin + 0.0116289 dGTP + 0.00793966 Mg + 0.00793966 Spermidine + 0.270429 L-Isoleucine + 0.00793966 5-Methyltetrahydrofolate + 0.0116289 dCTP + 0.0152463 TTP + 0.00793966 Siroheme + 0.00180606 Bactoprenyl diphosphate + 0.00793966 Fe2+ + 0.00793966 fe3 + 0.00180606 tcam + 0.00793966 ACP + 0.00793966 2-Demethylmenaquinone 8 + 0.00793966 Menaquinone 8 + 0.00858713 phosphatidylethanolamine dioctadecanoyl + 0.00858713 Phosphatidylglycerol dioctadecanoyl + 0.00793966 Ubiquinone-8 + 0.00180606 Peptidoglycan polymer (n subunits) + 0.00180606 glycerol teichoic acid (n=45), linked, unsubstituted + 0.00180606 glycerol teichoic acid (n=45), linked, D-ala substituted + 0.00180606 glycerol teichoic acid (n=45), linked, glucose substituted + 0.00858713 Diisoheptadecanoylphosphatidylethanolamine + 0.00858713 Dianteisoheptadecanoylphosphatidylethanolamine + 0.00858713 Diisoheptadecanoylphosphatidylglycerol + 0.00858713 Dianteisoheptadecanoylphosphatidylglycerol + 0.00180606 Stearoyllipoteichoic acid (n=24), linked, unsubstituted + 0.00180606 Isoheptadecanoyllipoteichoic acid (n=24), linked, unsubstituted + 0.00180606 Anteisoheptadecanoyllipoteichoic acid (n=24), linked, unsubstituted + 0.00180606 Stearoyllipoteichoic acid (n=24), linked, glucose substituted + 0.00180606 Isoheptadecanoyllipoteichoic acid (n=24), linked, glucose substituted + 0.00180606 Anteisoheptadecanoyllipoteichoic acid (n=24), linked, glucose substituted + 0.00180606 Stearoyllipoteichoic acid (n=24), linked, N-acetyl-D-glucosamine + 0.00180606 Isoheptadecanoyllipoteichoic acid (n=24), linked, N-acetyl-D-glucosamine + 0.00180606 Anteisoheptadecanoyllipoteichoic acid (n=24), linked, N-acetyl-D-glucosamine + 0.00180606 Stearoyllipoteichoic acid (n=24), linked, D-alanine substituted + 0.00180606 Isoheptadecanoyllipoteichoic acid (n=24), linked, D-alanine substituted + 0.00180606 Anteisoheptadecanoyllipoteichoic acid (n=24), linked, D-alanine substituted + 0.00858713 Stearoylcardiolipin (B. subtilis) + 0.00858713 Isoheptadecanoylcardiolipin (B. subtilis) + 0.00858713 Anteisoheptadecanoylcardiolipin (B. subtilis) + Protein biosynthesis + DNA replication + RNA transcription -> 45.354 H2O + 41.257 ADP + 41.2491 Phosphate + 0.184897 PPi + 0.00793966 Dimethylbenzimidazole + 0.00793966 Cobinamide + Biomass + 0.00793966 apo-ACP + 0.00722423 Peptidoglycan polymer (n-1 subunits) in the cytosol. GramPositiveBiomass auto biomass, no gene assigned.
- Undecaprenyl-diphospho-N-acetylmuramoyl--N-acetylglucosamine-L-ala-D-glu-meso-2-6-diaminopimeloyl-D-ala-D-ala + Peptidoglycan polymer (n-1 subunits) <-> Bactoprenyl diphosphate + Peptidoglycan polymer (n subunits) in the cytosol. Peptidoglycan subunit synthesis, encoded by 1623_._17_._peg_._278 or 1623_._17_._peg_._736.
- Prenol-45n teichoic acid + Peptidoglycan polymer (n-1 subunits) -> H+ + Undecaprenylphosphate + glycerol teichoic acid (n=45), linked, unsubstituted in the cytosol. Teichoic acid (unsubstituted) export (EC 3.6.3.40), no gene assigned.
- Prenol-45n teichoic acid-alanine substituted + Peptidoglycan polymer (n-1 subunits) -> H+ + Undecaprenylphosphate + glycerol teichoic acid (n=45), linked, D-ala substituted in the cytosol. Teichoic acid (D-alanine substituted) export (EC 3.6.3.40), no gene assigned.
- Prenol-45n teichoic acid-glucose substituted + Peptidoglycan polymer (n-1 subunits) -> H+ + Undecaprenylphosphate + glycerol teichoic acid (n=45), linked, glucose substituted in the cytosol. Teichoic acid (glucose substituted) export (EC 3.6.3.40), no gene assigned.
- Glycerol-3-phosphate + CDP-1,2-dianteisoheptadecanoylglycerol <-> CMP + Dianteisoheptadecanoylphosphatidylglycerophosphate in the cytosol. anteisoheptadecanoyl-CDPdiacylglycerol:sn-glycerol-3-phosphate 3-phosphatidyltransferase (EC 2.7.8.5), encoded by 1623_._17_._peg_._37.
- H2O + Dianteisoheptadecanoylphosphatidylglycerophosphate -> Phosphate + H+ + Dianteisoheptadecanoylphosphatidylglycerol in the cytosol. anteisoheptadecanoyl-Phosphatidylglycerophosphate phosphohydrolase (EC 3.1.3.27), no gene assigned.
- 2 Dianteisoheptadecanoylphosphatidylglycerol -> Glycerol + Anteisoheptadecanoylcardiolipin (B. subtilis) in the cytosol. anteisoheptadecanoyl-cardiolipin synthase, no gene assigned.
- H2O + Glycerophosphoglycerol <-> H+ + Glycerol-3-phosphate + Glycerol in the cytosol. Glycerophosphodiester phosphodiesterase (Glycerophosphoglycerol) (EC 3.1.4.46), encoded by 1623_._17_._peg_._1447 or 1623_._17_._peg_._1571.
- Glycerol-3-phosphate + CDP-1,2-diisopentadecanoylglycerol <-> CMP + Diisopentadecanoylphosphatidylglycerophosphate in the cytosol. isopentadecanoyl-CDPdiacylglycerol:sn-glycerol-3-phosphate 3-phosphatidyltransferase (EC 2.7.8.5), encoded by 1623_._17_._peg_._37.
- H2O + 2-dodecanoyl-sn-glycerol 3-phosphate <-> 2 H+ + Glycerol-3-phosphate + ddca in the cytosol. Lysophospholipase L2 (2-acylglycerophosphotidate, n-C12:0) (EC 3.1.1.5), encoded by 1623_._17_._peg_._146.
- H2O + 1-dodecanoyl-sn-glycerol 3-phosphate <-> H+ + Glycerol-3-phosphate + ddca in the cytosol. Lysophospholipase L1 (2-acylglycerophosphotidate, n-C12:0) (periplasm) (EC 3.1.1.5), encoded by 1623_._17_._peg_._146.
- H2O + 2-octadec-11-enoyl-sn-glycerol 3-phosphate <-> 2 H+ + Glycerol-3-phosphate + octadecenoate in the cytosol. Lysophospholipase L2 (2-acylglycerophosphotidate, n-C18:1) (EC 3.1.1.5), encoded by 1623_._17_._peg_._146.
- H2O + 1-octadec-11-enoyl-sn-glycerol 3-phosphate <-> 2 H+ + Glycerol-3-phosphate + octadecenoate in the cytosol. Lysophospholipase L1 (2-acylglycerophosphotidate, n-C18:1) (periplasm) (EC 3.1.1.5), encoded by 1623_._17_._peg_._146.
- Glycerol-3-phosphate + CDP-1,2-dianteisopentadecanoylglycerol <-> CMP + Dianteisopentadecanoylphosphatidylglycerophosphate in the cytosol. anteisopentadecanoyl-CDPdiacylglycerol:sn-glycerol-3-phosphate 3-phosphatidyltransferase (EC 2.7.8.5), encoded by 1623_._17_._peg_._37.
- H2O + 1-hexadecanoyl-sn-glycerol 3-phosphate <-> 2 H+ + Glycerol-3-phosphate + Palmitate in the cytosol. Lysophospholipase L1 (2-acylglycerophosphotidate, n-C16:0) (periplasm) (EC 3.1.1.5), encoded by 1623_._17_._peg_._146.
- Glycerol-3-phosphate + CDP-1,2-dihexadecanoylglycerol <-> CMP + Phosphatidylglycerophosphate dihexadecanoyl in the cytosol. Phosphatidylglycerol synthase (n-C16:0) (EC 2.7.8.5), encoded by 1623_._17_._peg_._37.
- Glycerol-3-phosphate + CDP-1,2-dioctadec-11-enoylglycerol <-> CMP + Phosphatidylglycerophosphate dioctadec-11-enoyl in the cytosol. Phosphatidylglycerol synthase (n-C18:1) (EC 2.7.8.5), encoded by 1623_._17_._peg_._37.
- H2O + 2-octadecanoyl-sn-glycerol 3-phosphate <-> 2 H+ + Glycerol-3-phosphate + ocdca in the cytosol. Lysophospholipase L2 (2-acylglycerophosphotidate, n-C18:0) (EC 3.1.1.5), encoded by 1623_._17_._peg_._146.
- H2O + 1-octadecanoyl-sn-glycerol 3-phosphate <-> H+ + Glycerol-3-phosphate + ocdca in the cytosol. Lysophospholipase L1 (2-acylglycerophosphotidate, n-C18:0) (periplasm) (EC 3.1.1.5), encoded by 1623_._17_._peg_._146.
- Glycerol-3-phosphate + CDP-1,2-diisohexadecanoylglycerol <-> CMP + Diisohexadecanoylphosphatidylglycerophosphate in the cytosol. isohexadecanoyl-CDPdiacylglycerol:sn-glycerol-3-phosphate 3-phosphatidyltransferase (EC 2.7.8.5), encoded by 1623_._17_._peg_._37.
- H2O + 2-hexadec-9-enoyl-sn-glycerol 3-phosphate <-> 2 H+ + Glycerol-3-phosphate + hexadecenoate in the cytosol. Lysophospholipase L2 (2-acylglycerophosphotidate, n-C16:1) (EC 3.1.1.5), encoded by 1623_._17_._peg_._146.
- Glycerol-3-phosphate + CDP-1,2-dioctadecanoylglycerol <-> CMP + Phosphatidylglycerophosphate dioctadecanoyl in the cytosol. Phosphatidylglycerol synthase (n-C18:0) (EC 2.7.8.5), encoded by 1623_._17_._peg_._37.
- H2O + 2-hexadecanoyl-sn-glycerol 3-phosphate <-> 2 H+ + Glycerol-3-phosphate + Palmitate in the cytosol. Lysophospholipase L2 (2-acylglycerophosphotidate, n-C16:0) (EC 3.1.1.5), encoded by 1623_._17_._peg_._146.
- Glycerol-3-phosphate + CDP-1,2-ditetradec-7-enoylglycerol <-> CMP + Phosphatidylglycerophosphate ditetradec-7-enoyl in the cytosol. Phosphatidylglycerol synthase (n-C14:1) (EC 2.7.8.5), encoded by 1623_._17_._peg_._37.
- H2O + 2-tetradecanoyl-sn-glycerol 3-phosphate <-> 2 H+ + Glycerol-3-phosphate + Myristic acid in the cytosol. Lysophospholipase L2 (2-acylglycerophosphotidate, n-C14:0) (EC 3.1.1.5), encoded by 1623_._17_._peg_._146.
- Glycerol-3-phosphate + CDP-1,2-ditetradecanoylglycerol <-> CMP + Phosphatidylglycerophosphate ditetradecanoyl in the cytosol. Phosphatidylglycerol synthase (n-C14:0) (EC 2.7.8.5), encoded by 1623_._17_._peg_._37.
- Glycerol-3-phosphate + CDP-1,2-diisoheptadecanoylglycerol <-> CMP + Diisoheptadecanoylphosphatidylglycerophosphate in the cytosol. isoheptadecanoyl-CDPdiacylglycerol:sn-glycerol-3-phosphate 3-phosphatidyltransferase (EC 2.7.8.5), encoded by 1623_._17_._peg_._37.
- H2O + Diisoheptadecanoylphosphatidylglycerophosphate -> Phosphate + H+ + Diisoheptadecanoylphosphatidylglycerol in the cytosol. isoheptadecanoyl-Phosphatidylglycerophosphate phosphohydrolase (EC 3.1.3.27), no gene assigned.
- 2 Diisoheptadecanoylphosphatidylglycerol -> Glycerol + Isoheptadecanoylcardiolipin (B. subtilis) in the cytosol. isoheptadecanoyl-cardiolipin synthase, no gene assigned.
- H2O + 1-hexadec-9-enoyl-sn-glycerol 3-phosphate <-> 2 H+ + Glycerol-3-phosphate + hexadecenoate in the cytosol. Lysophospholipase L1 (2-acylglycerophosphotidate, n-C16:1) (periplasm) (EC 3.1.1.5), encoded by 1623_._17_._peg_._146.
- Glycerol-3-phosphate + CDP-1,2-diisotetradecanoylglycerol <-> CMP + Diisotetradecanoylphosphatidylglycerophosphate in the cytosol. isotetradecanoyl-CDPdiacylglycerol:sn-glycerol-3-phosphate 3-phosphatidyltransferase (EC 2.7.8.5), encoded by 1623_._17_._peg_._37.
- H2O + 1-tetradecanoyl-sn-glycerol 3-phosphate <-> H+ + Glycerol-3-phosphate + Myristic acid in the cytosol. Lysophospholipase L1 (2-acylglycerophosphotidate, n-C14:0) (periplasm) (EC 3.1.1.5), encoded by 1623_._17_._peg_._146.
- Glycerol-3-phosphate + CDP-1,2-didodecanoylglycerol <-> CMP + Phosphatidylglycerophosphate didodecanoyl in the cytosol. Phosphatidylglycerol synthase (n-C12:0) (EC 2.7.8.5), encoded by 1623_._17_._peg_._37.
- Glycerol-3-phosphate + CDP-1,2-dihexadec-9-enoylglycerol <-> CMP + Phosphatidylglycerophosphate dihexadec-9-enoyl in the cytosol. Phosphatidylglycerol synthase (n-C16:1) (EC 2.7.8.5), encoded by 1623_._17_._peg_._37.
- Glycerol-3-phosphate + fa11coa -> CoA + 1-isoheptadecanoyl-sn-glycerol 3-phosphate in the cytosol. isoheptadecanoyl-glycerol-3-phosphate O-acyltransferase (EC 2.3.1.15), no gene assigned.
- fa11coa + 1-isoheptadecanoyl-sn-glycerol 3-phosphate -> CoA + H+ + 1,2-diisoheptadecanoyl-sn-glycerol 3-phosphate in the cytosol. isoheptadecanoyl-1-acylglycerol-3-phosphate O-acyltransferase (EC 2.3.1.51), no gene assigned.
- ATP + 1,2-Diisoheptadecanoyl-sn-glycerol <-> ADP + 1,2-diisoheptadecanoyl-sn-glycerol 3-phosphate in the cytosol. isoheptadecanoyl-Diacylglycerol kinase (EC 2.7.1.107), encoded by 1623_._17_._peg_._1286.
- CTP + 1,2-diisoheptadecanoyl-sn-glycerol 3-phosphate <-> PPi + H+ + CDP-1,2-diisoheptadecanoylglycerol in the cytosol. isoheptadecanoyl-phosphatidate cytidylyltransferase (EC 2.7.7.41), encoded by 1623_._17_._peg_._1041.
- L-Serine + CDP-1,2-diisoheptadecanoylglycerol -> CMP + 2 H+ + Diisoheptadecanoylphosphatidylserine in the cytosol. isoheptadecanoyl-CDPdiacylglycerol-serine O-phosphatidyltransferase (EC 2.7.8.8), encoded by 1623_._17_._peg_._257.
- 2 H+ + Diisoheptadecanoylphosphatidylserine <-> CO2 + Diisoheptadecanoylphosphatidylethanolamine in the cytosol. isoheptadecanoyl-phosphatidylserine decarboxylase (EC 4.1.1.65), encoded by 1623_._17_._peg_._258.
- H2O + 2-Acyl-sn-glycero-3-phosphoethanolamine tetradecanoyl <-> H+ + Glycerophosphoethanolamine + Myristic acid in the cytosol. Lysophospholipase L2 (2-acylglycerophosphoethanolamine, n-C14:0) (EC 3.1.1.5), encoded by 1623_._17_._peg_._146.
- H2O + 1-Acyl-sn-glycero-3-phosphoethanolamine hexadec-9-enoyl <-> H+ + Glycerophosphoethanolamine + hexadecenoate in the cytosol. Lysophospholipase L1 (2-acylglycerophosphoethanolamine, n-C16:1) (periplasm) (EC 3.1.1.5), encoded by 1623_._17_._peg_._146.
- H2O + 2-Acyl-sn-glycero-3-phosphoethanolamine dodecanoyl <-> H+ + Glycerophosphoethanolamine + ddca in the cytosol. Lysophospholipase L2 (2-acylglycerophosphoethanolamine, n-C12:0) (EC 3.1.1.5), encoded by 1623_._17_._peg_._146.
- H2O + L-2-Lysophosphatidylethanolamine <-> H+ + Glycerophosphoethanolamine + octadecenoate in the cytosol. Lysophospholipase L1 (2-acylglycerophosphoethanolamine, n-C18:1) (periplasm) (EC 3.1.1.5), encoded by 1623_._17_._peg_._146.
- H2O + 2-Acyl-sn-glycero-3-phosphoethanolamine (n-C16:0) <-> H+ + Palmitate + Glycerophosphoethanolamine in the cytosol. Lysophospholipase L2 (2-acylglycerophosphoethanolamine, n-C16:0) (EC 3.1.1.5), encoded by 1623_._17_._peg_._146.
- H2O + 1-Acyl-sn-glycero-3-phosphoglycerol hexadecanoyl <-> H+ + Palmitate + Glycerophosphoglycerol in the cytosol. Lysophospholipase L1 (2-acylglycerophosphoglycerol, n-C16:0) (periplasm) (EC 3.1.1.5), encoded by 1623_._17_._peg_._146.
- H2O + 2-Acyl-sn-glycero-3-phosphoglycerol hexadecanoyl <-> H+ + Palmitate + Glycerophosphoglycerol in the cytosol. Lysophospholipase L2 (2-acylglycerophosphoglycerol, n-C16:0) (EC 3.1.1.5), encoded by 1623_._17_._peg_._146.
- H2O + 1-Acyl-sn-glycero-3-phosphoethanolamine hexadecanoyl <-> H+ + Palmitate + Glycerophosphoethanolamine in the cytosol. Lysophospholipase L1 (2-acylglycerophosphoethanolamine, n-C16:0) (periplasm) (EC 3.1.1.5), encoded by 1623_._17_._peg_._146.
- H2O + 2-Acyl-sn-glycero-3-phosphoethanolamine octadec-11-enoyl <-> H+ + Glycerophosphoethanolamine + octadecenoate in the cytosol. Lysophospholipase L2 (2-acylglycerophosphoethanolamine, n-C18:1) (EC 3.1.1.5), encoded by 1623_._17_._peg_._146.
- H2O + 2-Acyl-sn-glycero-3-phosphoethanolamine (n-C18:0) <-> H+ + Glycerophosphoethanolamine + ocdca in the cytosol. Lysophospholipase L2 (2-acylglycerophosphoethanolamine, n-C18:0) (EC 3.1.1.5), encoded by 1623_._17_._peg_._146.
- H2O + 1-Acyl-sn-glycero-3-phosphoethanolamine tetradecanoyl <-> H+ + Glycerophosphoethanolamine + Myristic acid in the cytosol. Lysophospholipase L1 (2-acylglycerophosphoethanolamine, n-C14:0) (periplasm) (EC 3.1.1.5), encoded by 1623_._17_._peg_._146.
- H2O + 1-Acyl-sn-glycero-3-phosphoethanolamine dodecanoyl <-> H+ + Glycerophosphoethanolamine + ddca in the cytosol. Lysophospholipase L1 (2-acylglycerophosphoethanolamine, n-C12:0) (periplasm) (EC 3.1.1.5), encoded by 1623_._17_._peg_._146.
- H2O + 1-Acyl-sn-glycero-3-phosphoethanolamine tetradec-7-enoyl <-> H+ + Glycerophosphoethanolamine + tetradecenoate in the cytosol. Lysophospholipase L1 (2-acylglycerophosphoethanolamine, n-C14:1) (periplasm) (EC 3.1.1.5), encoded by 1623_._17_._peg_._146.
- H2O + 2-Acyl-sn-glycero-3-phosphoethanolamine hexadec-9-enoyl <-> H+ + Glycerophosphoethanolamine + hexadecenoate in the cytosol. Lysophospholipase L2 (2-acylglycerophosphoethanolamine, n-C16:1) (EC 3.1.1.5), encoded by 1623_._17_._peg_._146.
- H2O + 1-Acyl-sn-glycero-3-phosphoglycerol hexadec-9-enoyl <-> H+ + Glycerophosphoglycerol + hexadecenoate in the cytosol. Lysophospholipase L1 (2-acylglycerophosphoglycerol, n-C16:1) (periplasm) (EC 3.1.1.5), encoded by 1623_._17_._peg_._146.
- H2O + 2-Acyl-sn-glycero-3-phosphoglycerol dodecanoyl <-> H+ + ddca + Glycerophosphoglycerol in the cytosol. Lysophospholipase L2 (2-acylglycerophosphoglycerol, n-C12:0) (EC 3.1.1.5), encoded by 1623_._17_._peg_._146.
- H2O + 1-Acyl-sn-glycero-3-phosphoglycerol dodecanoyl <-> H+ + ddca + Glycerophosphoglycerol in the cytosol. Lysophospholipase L1 (2-acylglycerophosphoglycerol, n-C12:0) (periplasm) (EC 3.1.1.5), encoded by 1623_._17_._peg_._146.
- H2O + 1-Acyl-sn-glycero-3-phosphoglycerol octadecanoyl <-> H+ + ocdca + Glycerophosphoglycerol in the cytosol. Lysophospholipase L1 (2-acylglycerophosphoglycerol, n-C18:0) (periplasm) (EC 3.1.1.5), encoded by 1623_._17_._peg_._146.
- H2O + 2-Acyl-sn-glycero-3-phosphoglycerol octadecanoyl <-> H+ + ocdca + Glycerophosphoglycerol in the cytosol. Lysophospholipase L2 (2-acylglycerophosphoglycerol, n-C18:0) (EC 3.1.1.5), encoded by 1623_._17_._peg_._146.
- H+ + ocdca + 2-octadecanoyl-sn-glycerol 3-phosphate -> H2O + 1,2-dioctadecanoyl-sn-glycerol 3-phosphate in the cytosol. Phospholipase A1 (phosphatidate, n-C18:0) (periplasm) (EC 3.1.1.32), no gene assigned.
- CTP + 1,2-dioctadecanoyl-sn-glycerol 3-phosphate <-> PPi + H+ + CDP-1,2-dioctadecanoylglycerol in the cytosol. CDP-diacylglycerol synthetase (n-C18:0) (EC 2.7.7.41), encoded by 1623_._17_._peg_._1041.
- L-Serine + CDP-1,2-dioctadecanoylglycerol -> CMP + 2 H+ + phosphatidylserine dioctadecanoyl in the cytosol. Phosphatidylserine syntase (n-C18:0) (EC 2.7.8.8), encoded by 1623_._17_._peg_._257.
- 2 H+ + phosphatidylserine dioctadecanoyl <-> CO2 + phosphatidylethanolamine dioctadecanoyl in the cytosol. Phosphatidylserine decarboxylase (n-C18:0) (EC 4.1.1.65), encoded by 1623_._17_._peg_._258.
- ATP + 1,2-Diacyl-sn-glycerol dioctadecanoyl <-> ADP + 1,2-dioctadecanoyl-sn-glycerol 3-phosphate in the cytosol. diacylglycerol kinase (n-C18:0) (EC 2.7.1.107), encoded by 1623_._17_._peg_._1286.
- H+ + ocdca + 2-Acyl-sn-glycero-3-phosphoglycerol octadecanoyl -> H2O + Phosphatidylglycerol dioctadecanoyl in the cytosol. Phospholipase A1 (phosphatidylglycerol, n-C18:0) (periplasm) (EC 3.1.1.32), no gene assigned.
- 2 Phosphatidylglycerol dioctadecanoyl -> Glycerol + Stearoylcardiolipin (B. subtilis) in the cytosol. stearoyl-cardiolipin synthase, no gene assigned.
- H2O + 1-Acyl-sn-glycero-3-phosphoglycerol tetradec-7-enoyl <-> H+ + Glycerophosphoglycerol + tetradecenoate in the cytosol. Lysophospholipase L1 (2-acylglycerophosphoglycerol, n-C14:1) (periplasm) (EC 3.1.1.5), encoded by 1623_._17_._peg_._146.
- H2O + 2-Acyl-sn-glycero-3-phosphoglycerol tetradecanoyl <-> H+ + Glycerophosphoglycerol + Myristic acid in the cytosol. Lysophospholipase L2 (2-acylglycerophosphoglycerol, n-C14:0) (EC 3.1.1.5), encoded by 1623_._17_._peg_._146.
- H2O + 2-Acyl-sn-glycero-3-phosphoglycerol octadec-11-enoyl <-> H+ + Glycerophosphoglycerol + octadecenoate in the cytosol. Lysophospholipase L2 (2-acylglycerophosphoglycerol, n-C18:1) (EC 3.1.1.5), encoded by 1623_._17_._peg_._146.
- H2O + 1-Acyl-sn-glycero-3-phosphoglycerol tetradecanoyl <-> H+ + Glycerophosphoglycerol + Myristic acid in the cytosol. Lysophospholipase L1 (2-acylglycerophosphoglycerol, n-C14:0) (periplasm) (EC 3.1.1.5), encoded by 1623_._17_._peg_._146.
- H2O + 1-Acyl-sn-glycero-3-phosphoglycerol octadec-11-enoyl <-> H+ + Glycerophosphoglycerol + octadecenoate in the cytosol. Lysophospholipase L1 (2-acylglycerophosphoglycerol, n-C18:1) (periplasm) (EC 3.1.1.5), encoded by 1623_._17_._peg_._146.
- H2O + 2-Acyl-sn-glycero-3-phosphoglycerol hexadec-9-enoyl <-> H+ + Glycerophosphoglycerol + hexadecenoate in the cytosol. Lysophospholipase L2 (2-acylglycerophosphoglycerol, n-C16:1) (EC 3.1.1.5), encoded by 1623_._17_._peg_._146.
- CoA + 2 H+ + 12-methyl-tetra-decanoyl-ACP <-> fa4coa + ACP in the cytosol. 12-methyl-tetra-decanoyl-ACP:[acyl-carrier-protein] transferase (EC 2.3.1.0), encoded by 1623_._17_._peg_._1018.
- CoA + 2 H+ + 12-methyl-tridecanoyl-ACP <-> fa1coa + ACP in the cytosol. 12-methyl-tridecanoyl-ACP:[acyl-carrier-protein] transferase (EC 2.3.1.0), encoded by 1623_._17_._peg_._1018.
- CoA + 2 H+ + 15-methyl-hexa-decanoyl-ACP <-> fa11coa + ACP in the cytosol. 15-methyl-hexa-decanoyl-ACP:[acyl-carrier-protein] transferase (EC 2.3.1.0), encoded by 1623_._17_._peg_._1018.
- CoA + 2 H+ + 14-methyl-pentadecanoyl-ACP <-> fa6coa + ACP in the cytosol. 14-methyl-pentadecanoyl-ACP:[acyl-carrier-protein] transferase (EC 2.3.1.0), encoded by 1623_._17_._peg_._1018.
- Isovaleryl-CoA + ACP <-> CoA + H+ + isovaleryl-ACP in the cytosol. 3-methylbutanoyl-CoA:[acyl-carrier-protein] transferase (EC 2.3.1.0), encoded by 1623_._17_._peg_._1018.
- Malonyl-acyl-carrierprotein- + isovaleryl-ACP -> CO2 + ACP + 5-methyl-3-oxo-hexanoyl-ACP in the cytosol. 3-methylbutanoyl-ACP:malonyl-[acyl-carrier-protein] C-acyltransferase (decarboxylating) (EC 2.3.1.0), encoded by (1623_._17_._peg_._1015 or 1623_._17_._peg_._1016) and (1623_._17_._peg_._1020 or 1623_._17_._peg_._677).
- NADPH + H+ + 5-methyl-3-oxo-hexanoyl-ACP -> NADP + 5-methyl-3-hydroxy-hexanoyl-ACP in the cytosol. 5-methyl-3-oxo-hexanoyl-ACP:NADP+ oxidoreductase (EC 1.1.1.0), no gene assigned.
- 5-methyl-3-hydroxy-hexanoyl-ACP -> H2O + 5-methyl-trans-hex-2-enoyl-ACP in the cytosol. 5-methyl-3-hydroxy-hexanoyl-ACP hydro-lyase (EC 4.2.1.0), no gene assigned.
- NADH + H+ + 5-methyl-trans-hex-2-enoyl-ACP -> NAD + 5-methyl-hexanoyl-ACP in the cytosol. 5-methyl-trans-hex-2-enoyl-ACP:NAD+ oxidoreductase (A-specific) (EC 1.3.1.0), encoded by 1623_._17_._peg_._1009.
- Malonyl-acyl-carrierprotein- + 5-methyl-hexanoyl-ACP -> CO2 + ACP + 7-methyl-3-oxo-octanoyl-ACP in the cytosol. 5-methyl-hexanoyl-ACP:malonyl-[acyl-carrier-protein] C-acyltransferase (decarboxylating) (EC 2.3.1.0), encoded by (1623_._17_._peg_._1015 or 1623_._17_._peg_._1016) and (1623_._17_._peg_._1020 or 1623_._17_._peg_._677).
- NADPH + H+ + 7-methyl-3-oxo-octanoyl-ACP -> NADP + 7-methyl-3-hydroxy-octanoyl-ACP in the cytosol. 7-methyl-3-oxo-octanoyl-ACP:NADP+ oxidoreductase (EC 1.1.1.0), no gene assigned.
- 7-methyl-3-hydroxy-octanoyl-ACP -> H2O + 7-methyl-trans-oct-2-enoyl-ACP in the cytosol. 7-methyl-3-hydroxy-octanoyl-ACP hydro-lyase (EC 4.2.1.0), no gene assigned.
- NADH + H+ + 7-methyl-trans-oct-2-enoyl-ACP -> NAD + 7-methyl-octanoyl-ACP in the cytosol. 7-methyl-trans-oct-2-enoyl-ACP:NAD+ oxidoreductase (A-specific) (EC 1.3.1.0), encoded by 1623_._17_._peg_._1009.
- Malonyl-acyl-carrierprotein- + 7-methyl-octanoyl-ACP -> CO2 + ACP + 9-methyl-3-oxo-decanoyl-ACP in the cytosol. 7-methyl-octanoyl-ACP:malonyl-[acyl-carrier-protein] C-acyltransferase (decarboxylating) (EC 2.3.1.0), encoded by (1623_._17_._peg_._1015 or 1623_._17_._peg_._1016) and (1623_._17_._peg_._1020 or 1623_._17_._peg_._677).
- NADPH + H+ + 9-methyl-3-oxo-decanoyl-ACP -> NADP + 9-methyl-3-hydroxy-decanoyl-ACP in the cytosol. 9-methyl-3-oxo-decanoyl-ACP:NADP+ oxidoreductase (EC 1.1.1.0), no gene assigned.
- 9-methyl-3-hydroxy-decanoyl-ACP -> H2O + 9-methyl-trans-dec-2-enoyl-ACP in the cytosol. 9-methyl-3-hydroxy-decanoyl-ACP hydro-lyase (EC 4.2.1.0), no gene assigned.
- NADH + H+ + 9-methyl-trans-dec-2-enoyl-ACP -> NAD + 9-methyl-decanoyl-ACP in the cytosol. 9-methyl-trans-dec-2-enoyl-ACP:NAD+ oxidoreductase (A-specific) (EC 1.3.1.0), encoded by 1623_._17_._peg_._1009.
- Malonyl-acyl-carrierprotein- + 9-methyl-decanoyl-ACP -> CO2 + ACP + 11-methyl-3-oxo-dodecanoyl-ACP in the cytosol. 9-methyl-decanoyl-ACP:malonyl-[acyl-carrier-protein] C-acyltransferase (decarboxylating) (EC 2.3.1.0), encoded by (1623_._17_._peg_._1015 or 1623_._17_._peg_._1016) and (1623_._17_._peg_._1020 or 1623_._17_._peg_._677).
- NADPH + H+ + 11-methyl-3-oxo-dodecanoyl-ACP -> NADP + 11-methyl-3-hydroxy-dodecanoyl-ACP in the cytosol. 11-methyl-3-oxo-dodecanoyl-ACP:NADP+ oxidoreductase (EC 1.1.1.0), no gene assigned.
- 11-methyl-3-hydroxy-dodecanoyl-ACP -> H2O + 11-methyl-trans-dodec-2-enoyl-ACP in the cytosol. 11-methyl-3-hydroxy-dodecanoyl-ACP hydro-lyase (EC 4.2.1.0), no gene assigned.
- NADH + H+ + 11-methyl-trans-dodec-2-enoyl-ACP -> NAD + 11-methyl-dodecanoyl-ACP in the cytosol. 11-methyl-trans-dodec-2-enoyl-ACP:NAD+ oxidoreductase (A-specific) (EC 1.3.1.0), encoded by 1623_._17_._peg_._1009.
- Malonyl-acyl-carrierprotein- + 11-methyl-dodecanoyl-ACP -> CO2 + ACP + 13-methyl-3-oxo-tetra-decanoyl-ACP in the cytosol. 11-methyl-dodecanoyl-ACP:malonyl-[acyl-carrier-protein] C-acyltransferase (decarboxylating) (EC 2.3.1.0), encoded by (1623_._17_._peg_._1015 or 1623_._17_._peg_._1016) and (1623_._17_._peg_._1020 or 1623_._17_._peg_._677).
- NADPH + H+ + 13-methyl-3-oxo-tetra-decanoyl-ACP -> NADP + 13-methyl-3-hydroxy-tetra-decanoyl-ACP in the cytosol. 13-methyl-3-oxo-tetra-decanoyl-ACP:NADP+ oxidoreductase (EC 1.1.1.0), no gene assigned.
- 13-methyl-3-hydroxy-tetra-decanoyl-ACP -> H2O + 13-methyl-trans-tetra-dec-2-enoyl-ACP in the cytosol. 13-methyl-3-hydroxy-tetra-decanoyl-ACP hydro-lyase (EC 4.2.1.0), no gene assigned.
- NADH + H+ + 13-methyl-trans-tetra-dec-2-enoyl-ACP -> NAD + 13-methyl-tetra-decanoyl-ACP in the cytosol. 13-methyl-trans-tetra-dec-2-enoyl-ACP:NAD+ oxidoreductase (A-specific) (EC 1.3.1.0), encoded by 1623_._17_._peg_._1009.
- Malonyl-acyl-carrierprotein- + 13-methyl-tetra-decanoyl-ACP -> CO2 + ACP + 15-methyl-3-oxo-hexa-decanoyl-ACP in the cytosol. 13-methyl-tetra-decanoyl-ACP:malonyl-[acyl-carrier-protein] C-acyltransferase (decarboxylating) (EC 2.3.1.0), encoded by (1623_._17_._peg_._1015 or 1623_._17_._peg_._1016) and (1623_._17_._peg_._1020 or 1623_._17_._peg_._677).
- NADPH + H+ + 15-methyl-3-oxo-hexa-decanoyl-ACP -> NADP + 15-methyl-3-hydroxy-hexa-decanoyl-ACP in the cytosol. 15-methyl-3-oxo-hexa-decanoyl-ACP:NADP+ oxidoreductase (EC 1.1.1.0), no gene assigned.
- 15-methyl-3-hydroxy-hexa-decanoyl-ACP -> H2O + 15-methyl-trans-hexa-dec-2-enoyl-ACP in the cytosol. 15-methyl-3-hydroxy-hexa-decanoyl-ACP hydro-lyase (EC 4.2.1.0), no gene assigned.
- NADH + H+ + 15-methyl-trans-hexa-dec-2-enoyl-ACP -> NAD + 15-methyl-hexa-decanoyl-ACP in the cytosol. 15-methyl-trans-hexa-dec-2-enoyl-ACP:NAD+ oxidoreductase (A-specific) (EC 1.3.1.0), encoded by 1623_._17_._peg_._1009.
- NADPH + H+ + 4-methyl-3-oxo-hexanoyl-ACP -> NADP + 4-methyl-3-hydroxy-hexanoyl-ACP in the cytosol. 4-methyl-3-oxo-hexanoyl-ACP:NADP+ oxidoreductase (EC 1.1.1.0), no gene assigned.
- 4-methyl-3-hydroxy-hexanoyl-ACP -> H2O + 4-methyl-trans-hex-2-enoyl-ACP in the cytosol. 4-methyl-3-hydroxy-hexanoyl-ACP hydro-lyase (EC 4.2.1.0), no gene assigned.
- NADH + H+ + 4-methyl-trans-hex-2-enoyl-ACP -> NAD + 4-methyl-hexanoyl-ACP in the cytosol. 4-methyl-trans-hex-2-enoyl-ACP:NAD+ oxidoreductase (A-specific) (EC 1.3.1.0), encoded by 1623_._17_._peg_._1009.
- Malonyl-acyl-carrierprotein- + 4-methyl-hexanoyl-ACP -> CO2 + ACP + 6-methyl-3-oxo-octanoyl-ACP in the cytosol. 4-methyl-hexanoyl-ACP:malonyl-[acyl-carrier-protein] C-acyltransferase (decarboxylating) (EC 2.3.1.0), encoded by (1623_._17_._peg_._1015 or 1623_._17_._peg_._1016) and (1623_._17_._peg_._1020 or 1623_._17_._peg_._677).
- NADPH + H+ + 6-methyl-3-oxo-octanoyl-ACP -> NADP + 6-methyl-3-hydroxy-octanoyl-ACP in the cytosol. 6-methyl-3-oxo-octanoyl-ACP:NADP+ oxidoreductase (EC 1.1.1.0), no gene assigned.
- 6-methyl-3-hydroxy-octanoyl-ACP -> H2O + 6-methyl-trans-oct-2-enoyl-ACP in the cytosol. 6-methyl-3-hydroxy-octanoyl-ACP hydro-lyase (EC 4.2.1.0), no gene assigned.
- NADH + H+ + 6-methyl-trans-oct-2-enoyl-ACP -> NAD + 6-methyl-octanoyl-ACP in the cytosol. 6-methyl-trans-oct-2-enoyl-ACP:NAD+ oxidoreductase (A-specific) (EC 1.3.1.0), encoded by 1623_._17_._peg_._1009.
- Malonyl-acyl-carrierprotein- + 6-methyl-octanoyl-ACP -> CO2 + ACP + 8-methyl-3-oxo-decanoyl-ACP in the cytosol. 6-methyl-octanoyl-ACP:malonyl-[acyl-carrier-protein] C-acyltransferase (decarboxylating) (EC 2.3.1.0), encoded by (1623_._17_._peg_._1015 or 1623_._17_._peg_._1016) and (1623_._17_._peg_._1020 or 1623_._17_._peg_._677).
- NADPH + H+ + 8-methyl-3-oxo-decanoyl-ACP -> NADP + 8-methyl-3-hydroxy-decanoyl-ACP in the cytosol. 8-methyl-3-oxo-decanoyl-ACP:NADP+ oxidoreductase (EC 1.1.1.0), no gene assigned.
- 8-methyl-3-hydroxy-decanoyl-ACP -> H2O + 8-methyl-trans-dec-2-enoyl-ACP in the cytosol. 8-methyl-3-hydroxy-decanoyl-ACP hydro-lyase (EC 4.2.1.0), no gene assigned.
- NADH + H+ + 8-methyl-trans-dec-2-enoyl-ACP -> NAD + 8-methyl-decanoyl-ACP in the cytosol. 8-methyl-trans-dec-2-enoyl-ACP:NAD+ oxidoreductase (A-specific) (EC 1.3.1.0), encoded by 1623_._17_._peg_._1009.
- Malonyl-acyl-carrierprotein- + 8-methyl-decanoyl-ACP -> CO2 + ACP + 10-methyl-3-oxo-dodecanoyl-ACP in the cytosol. 8-methyl-decanoyl-ACP:malonyl-[acyl-carrier-protein] C-acyltransferase (decarboxylating) (EC 2.3.1.0), encoded by (1623_._17_._peg_._1015 or 1623_._17_._peg_._1016) and (1623_._17_._peg_._1020 or 1623_._17_._peg_._677).
- NADPH + H+ + 10-methyl-3-oxo-dodecanoyl-ACP -> NADP + 10-methyl-3-hydroxy-dodecanoyl-ACP in the cytosol. 10-methyl-3-oxo-dodecanoyl-ACP:NADP+ oxidoreductase (EC 1.1.1.0), no gene assigned.
- 10-methyl-3-hydroxy-dodecanoyl-ACP -> H2O + 10-methyl-trans-dodec-2-enoyl-ACP in the cytosol. 10-methyl-3-hydroxy-dodecanoyl-ACP hydro-lyase (EC 4.2.1.0), no gene assigned.
- NADH + H+ + 10-methyl-trans-dodec-2-enoyl-ACP -> NAD + 10-methyl-dodecanoyl-ACP in the cytosol. 10-methyl-trans-dodec-2-enoyl-ACP:NAD+ oxidoreductase (A-specific) (EC 1.3.1.0), encoded by 1623_._17_._peg_._1009.
- Malonyl-acyl-carrierprotein- + 10-methyl-dodecanoyl-ACP -> CO2 + ACP + 12-methyl-3-oxo-tetra-decanoyl-ACP in the cytosol. 10-methyl-dodecanoyl-ACP:malonyl-[acyl-carrier-protein] C-acyltransferase (decarboxylating) (EC 2.3.1.0), encoded by (1623_._17_._peg_._1015 or 1623_._17_._peg_._1016) and (1623_._17_._peg_._1020 or 1623_._17_._peg_._677).
- NADPH + H+ + 12-methyl-3-oxo-tetra-decanoyl-ACP -> NADP + 12-methyl-3-hydroxy-tetra-decanoyl-ACP in the cytosol. 12-methyl-3-oxo-tetra-decanoyl-ACP:NADP+ oxidoreductase (EC 1.1.1.0), no gene assigned.
- 12-methyl-3-hydroxy-tetra-decanoyl-ACP -> H2O + 12-methyl-trans-tetra-dec-2-enoyl-ACP in the cytosol. 12-methyl-3-hydroxy-tetra-decanoyl-ACP hydro-lyase (EC 4.2.1.0), no gene assigned.
- NADH + H+ + 12-methyl-trans-tetra-dec-2-enoyl-ACP -> NAD + 12-methyl-tetra-decanoyl-ACP in the cytosol. 12-methyl-trans-tetra-dec-2-enoyl-ACP:NAD+ oxidoreductase (A-specific) (EC 1.3.1.0), encoded by 1623_._17_._peg_._1009.
- Malonyl-acyl-carrierprotein- + 12-methyl-tetra-decanoyl-ACP -> CO2 + ACP + 14-methyl-3-oxo-hexa-decanoyl-ACP in the cytosol. 12-methyl-tetra-decanoyl-ACP:malonyl-[acyl-carrier-protein] C-acyltransferase (decarboxylating) (EC 2.3.1.0), encoded by (1623_._17_._peg_._1015 or 1623_._17_._peg_._1016) and (1623_._17_._peg_._1020 or 1623_._17_._peg_._677).
- NADPH + H+ + 14-methyl-3-oxo-hexa-decanoyl-ACP -> NADP + 14-methyl-3-hydroxy-hexa-decanoyl-ACP in the cytosol. 14-methyl-3-oxo-hexa-decanoyl-ACP:NADP+ oxidoreductase (EC 1.1.1.0), no gene assigned.
- 14-methyl-3-hydroxy-hexa-decanoyl-ACP -> H2O + 14-methyl-trans-hexa-dec-2-enoyl-ACP in the cytosol. 14-methyl-3-hydroxy-hexa-decanoyl-ACP hydro-lyase (EC 4.2.1.0), no gene assigned.
- NADH + H+ + 14-methyl-trans-hexa-dec-2-enoyl-ACP -> NAD + 14-methyl-hexa-decanoyl-ACP in the cytosol. 14-methyl-trans-hexa-dec-2-enoyl-ACP:NAD+ oxidoreductase (A-specific) (EC 1.3.1.0), encoded by 1623_._17_._peg_._1009.
- -> DNA replication in the cytosol. DNA replication, encoded by 1623_._17_._peg_._1092 and 1623_._17_._peg_._1098 and 1623_._17_._peg_._1130 and 1623_._17_._peg_._1337 and 1623_._17_._peg_._1492 and 1623_._17_._peg_._1773 and 1623_._17_._peg_._1774 and 1623_._17_._peg_._1777 and 1623_._17_._peg_._1778 and 1623_._17_._peg_._1780 and 1623_._17_._peg_._411 and 1623_._17_._peg_._426 and 1623_._17_._peg_._438 and 1623_._17_._peg_._439 and 1623_._17_._peg_._449 and 1623_._17_._peg_._468 and 1623_._17_._peg_._469 and 1623_._17_._peg_._828 and 1623_._17_._peg_._930.
- H2O + gly-asp-L <-> Glycine + L-Aspartate in the cytosol. aminopeptidase (EC 3.4.13.18), encoded by 1623_._17_._peg_._241 or 1623_._17_._peg_._1304.
- H2O + Gly-Phe <-> Glycine + L-Phenylalanine in the cytosol. Gly-Phe aminopeptidase (EC 3.4.11.2), encoded by 1623_._17_._peg_._241 or 1623_._17_._peg_._1304.
- H2O + L-alanylglycine <-> Glycine + L-Alanine in the cytosol. aminopeptidase (EC 3.4.13.18), encoded by 1623_._17_._peg_._241 or 1623_._17_._peg_._1304.
- H2O + Gly-Tyr <-> Glycine + L-Tyrosine in the cytosol. Gly-Try aminopeptidase (EC 3.4.11.2), encoded by 1623_._17_._peg_._241 or 1623_._17_._peg_._1304.
- H2O + Gly-Gln <-> Glycine + L-Glutamine in the cytosol. aminopeptidase (EC 3.4.13.18), encoded by 1623_._17_._peg_._241 or 1623_._17_._peg_._1304.
- H2O + Gly-Cys <-> Glycine + L-Cysteine in the cytosol. Gly-Cys aminopeptidase (EC 3.4.11.2), encoded by 1623_._17_._peg_._241 or 1623_._17_._peg_._1304.
- H2O + gly-glu-L <-> L-Glutamate + Glycine in the cytosol. methionyl aminopeptidase, encoded by 1623_._17_._peg_._241 or 1623_._17_._peg_._1304.
- ATP + L-Glutamate + 10-Formyltetrahydrofolate -> ADP + Phosphate + H+ + 10-Formyl-THF-L-glutamate in the cytosol. 10-Formyltetrahydrofolate:L-glutamate ligase (ADP-forming) (EC 6.3.2.12, 6.3.2.17), encoded by 1623_._17_._peg_._1558 and 1623_._17_._peg_._1558.
- H2O + ala-L-glu-L <-> L-Glutamate + L-Alanine in the cytosol. methionyl aminopeptidase, encoded by 1623_._17_._peg_._241 or 1623_._17_._peg_._1304.
- 2-Oxoglutarate + 4-Hydroxy-L-glutamate <-> L-Glutamate + 4-Hydroxy-2-oxoglutarate in the cytosol. 4-Hydroxy-L-glutamate:2-oxoglutarate aminotransferase (EC 2.6.1.23), encoded by 1623_._17_._peg_._1469 or 1623_._17_._peg_._1470 or 1623_._17_._peg_._769.
- ATP + L-Glutamate + H+ <-> ADP + L-Glutamyl 1-phosphate in the cytosol. ATP:L-glutamate 1-phosphotransferase (EC 2.7.2.13), encoded by 1623_._17_._peg_._205.
- H2O + ala-L-Thr-L <-> L-Alanine + L-Threonine in the cytosol. methionyl aminopeptidase, encoded by 1623_._17_._peg_._241 or 1623_._17_._peg_._1304.
- H2O + Ala-Gln <-> L-Alanine + L-Glutamine in the cytosol. aminopeptidase (EC 3.4.13.18), encoded by 1623_._17_._peg_._241 or 1623_._17_._peg_._1304.
- H2O + ala-L-asp-L <-> L-Alanine + L-Aspartate in the cytosol. aminopeptidase (EC 3.4.13.18), encoded by 1623_._17_._peg_._241 or 1623_._17_._peg_._1304.
- H2O + Ala-His <-> L-Alanine + L-Histidine in the cytosol. aminopeptidase (EC 3.4.13.18), encoded by 1623_._17_._peg_._241 or 1623_._17_._peg_._1304.
- H2O + H+ + met-L-ala-L <-> L-Alanine + L-Methionine in the cytosol. methionyl aminopeptidase, encoded by 1623_._17_._peg_._241 or 1623_._17_._peg_._1304.